Threonine and Lysine Metabolism in Kurthia senegalensis type strain JC8E
Subsystem of EMBL GEMs Kurthia senegalensis type strain JC8E, a genome-scale metabolic model of Kurthia senegalensis type strain JC8E. It holds 12 reactions and 12 genes.
The model file names no subsystems; reactions are grouped by the subsystem or pathway that their identifiers have in BiGG, VMH, KEGG or MetaCyc, so a group may be only a fragment of its pathway.

- L-Aspartate + ATP ⇌ 4-Phospho-L-aspartate + ADP in the cytosol. Aspartate kinase (EC 2.7.2.4), encoded by WP_010300945.1.
- L-Aspartate 4-semialdehyde + Nicotinamide adenine dinucleotide phosphate + Phosphate ⇌ 4-Phospho-L-aspartate + H+ + Nicotinamide adenine dinucleotide phosphate - reduced in the cytosol. Aspartate-semialdehyde dehydrogenase (EC 1.2.1.11), encoded by WP_010301377.1.
- L-Allo-threonine + Nicotinamide adenine dinucleotide phosphate ⇌ L-2-Amino-3-oxobutanoate + H+ + Nicotinamide adenine dinucleotide phosphate - reduced in the cytosol. L-allo-threonine dehydrogenase (EC 1.1.1.381), encoded by WP_010300590.1.
- L-Homoserine + Nicotinamide adenine dinucleotide phosphate ⇌ L-Aspartate 4-semialdehyde + H+ + Nicotinamide adenine dinucleotide phosphate - reduced in the cytosol. Homoserine dehydrogenase (NADPH) (EC 1.1.1.3), encoded by WP_010302819.1.
- L-Aspartate 4-semialdehyde + Pyruvate → 2,3-Dihydrodipicolinate + H+ + 2 H2O in the cytosol. Dihydrodipicolinate synthase, encoded by WP_010301374.1.
- 2,3-Dihydrodipicolinate + H+ + Nicotinamide adenine dinucleotide phosphate - reduced → Nicotinamide adenine dinucleotide phosphate + 2,3,4,5-Tetrahydrodipicolinate in the cytosol. Dihydrodipicolinate reductase (NADPH) (EC 1.3.1.26), encoded by WP_010301054.1.
- H2O + Succinyl-CoA + 2,3,4,5-Tetrahydrodipicolinate → Coenzyme A + N-Succinyl-2-L-amino-6-oxoheptanedioate in the cytosol. Tetrahydrodipicolinate succinylase (EC 2.3.1.117), encoded by WP_010306897.1.
- 2-Oxoglutarate + N-Succinyl-LL-2,6-diaminoheptanedioate ⇌ L-Glutamate + N-Succinyl-2-L-amino-6-oxoheptanedioate in the cytosol. Succinyldiaminopimelate transaminase (EC 2.6.1.17), encoded by WP_026022469.1.
- H2O + N-Succinyl-LL-2,6-diaminoheptanedioate → LL-2,6-Diaminoheptanedioate + Succinate in the cytosol. Succinyl-diaminopimelate desuccinylase (EC 3.5.1.18), encoded by WP_010303853.1.
- LL-2,6-Diaminoheptanedioate ⇌ Meso-2,6-Diaminoheptanedioate in the cytosol. Diaminopimelate epimerase (EC 5.1.1.7), encoded by WP_010300849.1.
- Meso-2,6-Diaminoheptanedioate + H+ → CO2 + L-Lysine in the cytosol. Diaminopimelate decarboxylase (EC 4.1.1.20), encoded by WP_010301221.1.
- H+ + L-Lysine → 1,5-Diaminopentane + CO2 in the cytosol. Lysine decarboxylase (EC 4.1.1.18), encoded by WP_010300185.1.

Genes: WP_010301377.1, WP_010300945.1, WP_010300590.1, WP_010301221.1, WP_010300849.1, WP_010301054.1, WP_010301374.1, WP_010302819.1, WP_010300185.1, WP_010303853.1, WP_026022469.1, WP_010306897.1